# Base excision repair - Clostridium botulinum Ba4
KEGG pathway cbi03410
Organism: Clostridium botulinum Ba4 (Prokaryotes > Bacteria > Clostridia > Clostridium)
The steps and any description are KEGG's general ones. This genome's genes are matched to them by orthology.
Class: Genetic Information Processing > Replication and repair

Genes
  CLJ_B3584: putative 8-oxoguanine DNA glycosylase [K03660; EC 3.2.2.-, 4.2.99.18]
  nth (CLJ_B0257): endonuclease III [K10773; EC 3.2.2.-, 4.2.99.18]
  CLJ_B1308: DNA-3-methyladenine glycosylase [K03652; EC 3.2.2.21]
  CLJ_B0054: uracil-DNA glycosylase family protein [K21929; EC 3.2.2.27]
  udgA (CLJ_B0111): uracil-DNA glycosylase [K21929; EC 3.2.2.27]
  xth (CLJ_B1583): exodeoxyribonuclease III [K01142; EC 3.1.11.2]
  CLJ_B2992: AP endonuclease, family 2 [K01151; EC 3.1.21.2]
  polA (CLJ_B3273): DNA polymerase I [K02335; EC 2.7.7.7]
  recJ (CLJ_B2991): single-stranded-DNA-specific exonuclease RecJ [K07462; EC 3.1.-.-]
  ligA (CLJ_B3551): DNA ligase, NAD-dependent [K01972; EC 6.5.1.2]
